# Cardiolipin Biosynthesis CL(i-12:0/a-13:0/i-15:0/i-24:0) (SMP0049624, PW050532)

Organism: Homo sapiens
Category: Disease

## Reactions and transport
1. NADH + Dihydroxyacetone phosphate + Hydrogen Ion => NAD + Glycerol 3-phosphate; catalysed by Glycerol-3-phosphate dehydrogenase [NAD(+)], cytoplasmic (GPD1)
2. Isododecanoyl-CoA + Glycerol 3-phosphate => Coenzyme A + LPA(i-12:0/0:0); catalysed by Glycerol-3-phosphate acyltransferase 1, mitochondrial (GPAM)
3. LPA(i-12:0/0:0) + Anteisotridecanoyl-CoA => Coenzyme A + PA(i-12:0/a-13:0); catalysed by 1-acyl-sn-glycerol-3-phosphate acyltransferase epsilon (AGPAT5)
4. Cytidine triphosphate + PA(i-12:0/a-13:0) => CDP-DG(i-12:0/a-13:0) + Pyrophosphate; catalysed by Phosphatidate cytidylyltransferase 2 (CDS2); EC 2.7.7.41
5. CDP-DG(i-12:0/a-13:0) + Glycerol 3-phosphate => Cytidine monophosphate + PGP(i-12:0/a-13:0); catalysed by CDP-diacylglycerol--glycerol-3-phosphate 3-phosphatidyltransferase, mitochondrial (PGS1); EC 2.7.8.5
6. Water + PGP(i-12:0/a-13:0) => PG(i-12:0/a-13:0) + Phosphate; catalysed by Phosphatidylglycerophosphatase and protein-tyrosine phosphatase 1 (PTPMT1)
7. CDP-DG(i-15:0/i-24:0) + PG(i-12:0/a-13:0) => Cytidine monophosphate + CL(i-12:0/a-13:0/i-15:0/i-24:0); catalysed by Cardiolipin synthase (CRLS1)

## Linked pathways
Glycolysis via Dihydroxyacetone phosphate

## Proteins
Phosphatidate cytidylyltransferase 2 (CDS2, O95674); Cardiolipin synthase (CRLS1, Q9UJA2); CDP-diacylglycerol--glycerol-3-phosphate 3-phosphatidyltransferase, mitochondrial (PGS1, Q32NB8); Glycerol-3-phosphate acyltransferase 1, mitochondrial (GPAM, Q9HCL2); Glycerol-3-phosphate dehydrogenase [NAD(+)], cytoplasmic (GPD1, P21695); Phosphatidylglycerophosphatase and protein-tyrosine phosphatase 1 (PTPMT1, Q8WUK0); 1-acyl-sn-glycerol-3-phosphate acyltransferase epsilon (AGPAT5, Q9NUQ2)

## Metabolites
Anteisotridecanoyl-CoA; CDP-DG(i-12:0/a-13:0); CDP-DG(i-15:0/i-24:0); CL(i-12:0/a-13:0/i-15:0/i-24:0); Coenzyme A; Cytidine monophosphate; Cytidine triphosphate; Dihydroxyacetone phosphate; Glycerol 3-phosphate; Hydrogen Ion; Isododecanoyl-CoA; LPA(i-12:0/0:0); NAD; NADH; PA(i-12:0/a-13:0); PG(i-12:0/a-13:0); PGP(i-12:0/a-13:0); Phosphate; Pyrophosphate; Water

## Summary
Cardiolipin (CL) is an important component of the inner mitochondrial membrane where it constitutes about 20% of the total lipid composition. It is essential for the optimal function of numerous enzymes that are involved in mitochondrial energy metabolism. (Wikipedia) Cardiolipin biosynthesis occurs mainly in the mitochondria, but there also exists an alternative synthesis route for CDP-diacylglycerol that takes place in the endoplasmic reticulum. This second route may supplement this pathway. All membrane-localized enzymes are coloured dark green in the image. First, dihydroxyacetone phosphate (or glycerone phosphate) from glycolysis is used by the cytosolic enzyme glycerol-3-phosphate dehydrogenase [NAD(+)] to synthesize sn-glycerol 3-phosphate. Second, the mitochondrial outer membrane enzyme glycerol-3-phosphate acyltransferase esterifies an acyl-group to the sn-1 position of sn-glycerol 3-phosphate to form 1-acyl-sn-glycerol 3-phosphate (lysophosphatidic acid or LPA). Third, the enzyme 1-acyl-sn-glycerol-3-phosphate acyltransferase converts LPA into phosphatidic acid (PA or 1,2-diacyl-sn-glycerol 3-phosphate) by esterifying an acyl-group to the sn-2 position of the glycerol backbone. PA is then transferred to the inner mitochondrial membrane to continue cardiolipin synthesis. Fourth, magnesium-dependent phosphatidate cytidylyltransferase catalyzes the conversion of PA into CDP-diacylglycerol. Fifth, CDP-diacylglycerol--glycerol-3-phosphate 3-phosphatidyltransferase synthesizes phosphatidylglycerophosphate (PGP). Sixth, phosphatidylglycerophosphatase and protein-tyrosine phosphatase dephosphorylates PGP to form phosphatidylglycerol (PG). Last, cardiolipin synthase catalyzes the synthesis of cardiolipin by transferring a phosphatidyl group from a second CDP-diacylglycerol to PG. It requires a divalent metal cation cofactor. Newly synthesized cardiolipins undergo remodeling, a process carried out by the enzyme tafazzin. A mutated tafazzin gene disrupts this post-synthetic remodeling and causes Barth syndrome (BTHS), an X-linked human disease (PMID: 16973164). BTHS patients seem to lack acyl specificity and consequently, many potential cardiolipin species can exist (PMID: 16226238).

## References
PMID 16678169, PMID 21173190, PMID 22409430, PMID 18238778, PMID 16460752, PMID 24549054, PMID 7772607, PMID 14702039, PMID 17974005